C5-branched dibasic acid metabolism in Saccharomyces cerevisiae S288C
Subsystem of Model Exported from COBRA Toolbox (hongzhonglu/yeast_GEM_multi_omics_analysis), a genome-scale metabolic model of Saccharomyces cerevisiae S288C. It holds 3 reactions and 2 genes.

1. itaconate-CoA ligase (ADP-forming) (r_0668)
   ATP + CoA + itaconate <-> ADP + itaconyl-CoA + phosphate  (cytoplasm)
   Genes: LSC2 [YGR244C] and LSC1 [YOR142W]

2. spontaneous cis-aconitate(3-) to trans-aconitate (r_1008)
   cis-aconitate <-> trans-aconitate  (cytoplasm)

3. spontaneous cis-aconitate(3-) to trans-aconitate (r_1009)
   cis-aconitate <-> trans-aconitate  (cytoplasm)